AGORA2 Enterococcus faecium LCT EF258: Fatty acid synthesis
Organism: Enterococcus faecium LCT EF258
90 reactions and 5 genes.

- 2-methylpropionyl-ACP,isobutyryl-ACP + H+ + Malonyl-[acyl-carrier protein] → 4-methyl-3-oxo-pentanoyl-ACP + acyl carrier protein + CO2 in the cytosol. 2-methylpropionyl-ACPmalonyl-[acyl-carrier-protein] C-acyltransferase (decarboxylating) (EC 2.3.1.41), encoded by D449_RS0111450 and D449_RS0111430.
- 4-methyl-3-oxo-pentanoyl-ACP + H+ + NADPH ⇌ 4-methyl-3-hydroxy-pentanoyl-ACP + NADP+ in the cytosol. 4-methyl-3-oxo-pentanoyl-ACPNADP+ oxidoreductase (EC 1.1.1.100), encoded by D449_RS0111445 or D449_RS0104745.
- 3-methylbutanoyl-ACP,isovaleryl-ACP + H+ + Malonyl-[acyl-carrier protein] → 5-methyl-3-oxo-hexanoyl-ACP + acyl carrier protein + CO2 in the cytosol. 3-methylbutanoyl-ACPmalonyl-[acyl-carrier-protein] C-acyltransferase (decarboxylating) (EC 2.3.1.41), encoded by D449_RS0111430 and D449_RS0111450.
- 5-methyl-3-oxo-hexanoyl-ACP + H+ + NADPH ⇌ 5-methyl-3-hydroxy-hexanoyl-ACP + NADP+ in the cytosol. 5-methyl-3-oxo-hexanoyl-ACPNADP+ oxidoreductase (EC 1.1.1.100), encoded by D449_RS0104745 or D449_RS0111445.
- 5-methyl-3-hydroxy-hexanoyl-ACP → 5-methyl-trans-hex-2-enoyl-ACP + H2O in the cytosol. 5-methyl-3-hydroxy-hexanoyl-ACP hydro-lyase (EC 4.2.1.59), no gene assigned.
- 5-methyl-trans-hex-2-enoyl-ACP + H+ + NADH → 5-methyl-hexanoyl-ACP + NAD+ in the cytosol. 5-methyl-trans-hex-2-enoyl-ACPNAD+ oxidoreductase (A-specific) (EC 1.3.1.9), encoded by D449_RS0106765.
- 5-methyl-hexanoyl-ACP + H+ + Malonyl-[acyl-carrier protein] → 7-methyl-3-oxo-octanoyl-ACP + acyl carrier protein + CO2 in the cytosol. 5-methyl-hexanoyl-ACPmalonyl-[acyl-carrier-protein] C-acyltransferase (decarboxylating) (EC 2.3.1.41), encoded by D449_RS0111430 and D449_RS0111450.
- 7-methyl-3-oxo-octanoyl-ACP + H+ + NADPH ⇌ 7-methyl-3-hydroxy-octanoyl-ACP + NADP+ in the cytosol. 7-methyl-3-oxo-octanoyl-ACPNADP+ oxidoreductase (EC 1.1.1.100), encoded by D449_RS0111445 or D449_RS0104745.
- 7-methyl-3-hydroxy-octanoyl-ACP → 7-methyl-trans-oct-2-enoyl-ACP + H2O in the cytosol. 7-methyl-3-hydroxy-octanoyl-ACP hydro-lyase (EC 4.2.1.59), no gene assigned.
- 7-methyl-trans-oct-2-enoyl-ACP + H+ + NADH → 7-methyl-octanoyl-ACP + NAD+ in the cytosol. 7-methyl-trans-oct-2-enoyl-ACPNAD+ oxidoreductase (A-specific) (EC 1.3.1.9), encoded by D449_RS0106765.
- 7-methyl-octanoyl-ACP + H+ + Malonyl-[acyl-carrier protein] → 9-methyl-3-oxo-decanoyl-ACP + acyl carrier protein + CO2 in the cytosol. 7-methyl-octanoyl-ACPmalonyl-[acyl-carrier-protein] C-acyltransferase (decarboxylating) (EC 2.3.1.41), encoded by D449_RS0111430 and D449_RS0111450.
- 9-methyl-3-oxo-decanoyl-ACP + H+ + NADPH ⇌ 9-methyl-3-hydroxy-decanoyl-ACP + NADP+ in the cytosol. 9-methyl-3-oxo-decanoyl-ACPNADP+ oxidoreductase (EC 1.1.1.100), encoded by D449_RS0104745 or D449_RS0111445.
- 9-methyl-3-hydroxy-decanoyl-ACP → 9-methyl-trans-dec-2-enoyl-ACP + H2O in the cytosol. 9-methyl-3-hydroxy-decanoyl-ACP hydro-lyase (EC 4.2.1.59), no gene assigned.
- 9-methyl-trans-dec-2-enoyl-ACP + H+ + NADH → 9-methyl-decanoyl-ACP + NAD+ in the cytosol. 9-methyl-trans-dec-2-enoyl-ACPNAD+ oxidoreductase (A-specific) (EC 1.3.1.9), encoded by D449_RS0106765.
- 9-methyl-decanoyl-ACP + H+ + Malonyl-[acyl-carrier protein] → 11-methyl-3-oxo-dodecanoyl-ACP + acyl carrier protein + CO2 in the cytosol. 9-methyl-decanoyl-ACPmalonyl-[acyl-carrier-protein] C-acyltransferase (decarboxylating) (EC 2.3.1.41), encoded by D449_RS0111450 and D449_RS0111430.
- 11-methyl-3-oxo-dodecanoyl-ACP + H+ + NADPH ⇌ 11-methyl-3-hydroxy-dodecanoyl-ACP + NADP+ in the cytosol. 11-methyl-3-oxo-dodecanoyl-ACPNADP+ oxidoreductase (EC 1.1.1.100), encoded by D449_RS0111445 or D449_RS0104745.
- 11-methyl-3-hydroxy-dodecanoyl-ACP → 11-methyl-trans-dodec-2-enoyl-ACP + H2O in the cytosol. 11-methyl-3-hydroxy-dodecanoyl-ACP hydro-lyase (EC 4.2.1.59), no gene assigned.
- 11-methyl-trans-dodec-2-enoyl-ACP + H+ + NADH → 11-methyl-dodecanoyl-ACP + NAD+ in the cytosol. 11-methyl-trans-dodec-2-enoyl-ACPNAD+ oxidoreductase (A-specific) (EC 1.3.1.9), encoded by D449_RS0106765.
- 11-methyl-dodecanoyl-ACP + H+ + Malonyl-[acyl-carrier protein] → 13-methyl-3-oxo-tetra-decanoyl-ACP + acyl carrier protein + CO2 in the cytosol. 11-methyl-dodecanoyl-ACPmalonyl-[acyl-carrier-protein] C-acyltransferase (decarboxylating) (EC 2.3.1.41), encoded by D449_RS0111430 and D449_RS0111450.
- 13-methyl-3-oxo-tetra-decanoyl-ACP + H+ + NADPH ⇌ 13-methyl-3-hydroxy-tetra-decanoyl-ACP + NADP+ in the cytosol. 13-methyl-3-oxo-tetra-decanoyl-ACPNADP+ oxidoreductase (EC 1.1.1.100), encoded by D449_RS0111445 or D449_RS0104745.
- 13-methyl-3-hydroxy-tetra-decanoyl-ACP → 13-methyl-trans-tetra-dec-2-enoyl-ACP + H2O in the cytosol. 13-methyl-3-hydroxy-tetra-decanoyl-ACP hydro-lyase (EC 4.2.1.59), no gene assigned.
- 13-methyl-trans-tetra-dec-2-enoyl-ACP + H+ + NADH → 13-methyl-tetra-decanoyl-ACP + NAD+ in the cytosol. 13-methyl-trans-tetra-dec-2-enoyl-ACPNAD+ oxidoreductase (A-specific) (EC 1.3.1.9), encoded by D449_RS0106765.
- 13-methyl-tetra-decanoyl-ACP + H+ + Malonyl-[acyl-carrier protein] → 15-methyl-3-oxo-hexa-decanoyl-ACP + acyl carrier protein + CO2 in the cytosol. 13-methyl-tetra-decanoyl-ACPmalonyl-[acyl-carrier-protein] C-acyltransferase (decarboxylating) (EC 2.3.1.41), encoded by D449_RS0111450 and D449_RS0111430.
- 15-methyl-3-oxo-hexa-decanoyl-ACP + H+ + NADPH ⇌ 15-methyl-3-hydroxy-hexa-decanoyl-ACP + NADP+ in the cytosol. 15-methyl-3-oxo-hexa-decanoyl-ACPNADP+ oxidoreductase (EC 1.1.1.100), encoded by D449_RS0111445 or D449_RS0104745.
- 15-methyl-3-hydroxy-hexa-decanoyl-ACP → 15-methyl-trans-hexa-dec-2-enoyl-ACP + H2O in the cytosol. 15-methyl-3-hydroxy-hexa-decanoyl-ACP hydro-lyase (EC 4.2.1.59), no gene assigned.
- 15-methyl-trans-hexa-dec-2-enoyl-ACP + H+ + NADH → 15-methyl-hexa-decanoyl-ACP + NAD+ in the cytosol. 15-methyl-trans-hexa-dec-2-enoyl-ACPNAD+ oxidoreductase (A-specific) (EC 1.3.1.9), encoded by D449_RS0106765.
- 2-methylbutanoyl-ACP,2-methylbutyryl-ACP + H+ + Malonyl-[acyl-carrier protein] → 4-methyl-3-oxo-hexanoyl-ACP + acyl carrier protein + CO2 in the cytosol. 4-methyl-3-oxo-hexanoyl-ACPmalonyl-[acyl-carrier-protein] C-acyltransferase (decarboxylating) (EC 2.3.1.41), encoded by D449_RS0111430 and D449_RS0111450.
- 4-methyl-3-oxo-hexanoyl-ACP + H+ + NADPH ⇌ 4-methyl-3-hydroxy-hexanoyl-ACP + NADP+ in the cytosol. 4-methyl-3-oxo-hexanoyl-ACPNADP+ oxidoreductase (EC 1.1.1.100), encoded by D449_RS0104745 or D449_RS0111445.
- 4-methyl-3-hydroxy-hexanoyl-ACP → 4-methyl-trans-hex-2-enoyl-ACP + H2O in the cytosol. 4-methyl-3-hydroxy-hexanoyl-ACP hydro-lyase (EC 4.2.1.59), no gene assigned.
- 4-methyl-trans-hex-2-enoyl-ACP + H+ + NADH → 4-methyl-hexanoyl-ACP + NAD+ in the cytosol. 4-methyl-trans-hex-2-enoyl-ACPNAD+ oxidoreductase (A-specific) (EC 1.3.1.9), encoded by D449_RS0106765.
- 4-methyl-hexanoyl-ACP + H+ + Malonyl-[acyl-carrier protein] → 6-methyl-3-oxo-octanoyl-ACP + acyl carrier protein + CO2 in the cytosol. 4-methyl-hexanoyl-ACPmalonyl-[acyl-carrier-protein] C-acyltransferase (decarboxylating) (EC 2.3.1.41), encoded by D449_RS0111450 and D449_RS0111430.
- 6-methyl-3-oxo-octanoyl-ACP + H+ + NADPH ⇌ 6-methyl-3-hydroxy-octanoyl-ACP + NADP+ in the cytosol. 6-methyl-3-oxo-octanoyl-ACPNADP+ oxidoreductase (EC 1.1.1.100), encoded by D449_RS0104745 or D449_RS0111445.
- 6-methyl-3-hydroxy-octanoyl-ACP → 6-methyl-trans-oct-2-enoyl-ACP + H2O in the cytosol. 6-methyl-3-hydroxy-octanoyl-ACP hydro-lyase (EC 4.2.1.59), no gene assigned.
- 6-methyl-trans-oct-2-enoyl-ACP + H+ + NADH → 6-methyl-octanoyl-ACP + NAD+ in the cytosol. 6-methyl-trans-oct-2-enoyl-ACPNAD+ oxidoreductase (A-specific) (EC 1.3.1.9), encoded by D449_RS0106765.
- 6-methyl-octanoyl-ACP + H+ + Malonyl-[acyl-carrier protein] → 8-methyl-3-oxo-decanoyl-ACP + acyl carrier protein + CO2 in the cytosol. 6-methyl-octanoyl-ACPmalonyl-[acyl-carrier-protein] C-acyltransferase (decarboxylating) (EC 2.3.1.41), encoded by D449_RS0111450 and D449_RS0111430.
- 8-methyl-3-oxo-decanoyl-ACP + H+ + NADPH ⇌ 8-methyl-3-hydroxy-decanoyl-ACP + NADP+ in the cytosol. 8-methyl-3-oxo-decanoyl-ACPNADP+ oxidoreductase (EC 1.1.1.100), encoded by D449_RS0111445 or D449_RS0104745.
- 8-methyl-3-hydroxy-decanoyl-ACP → 8-methyl-trans-dec-2-enoyl-ACP + H2O in the cytosol. 8-methyl-3-hydroxy-decanoyl-ACP hydro-lyase (EC 4.2.1.59), no gene assigned.
- 8-methyl-trans-dec-2-enoyl-ACP + H+ + NADH → 8-methyl-decanoyl-ACP + NAD+ in the cytosol. 8-methyl-trans-dec-2-enoyl-ACPNAD+ oxidoreductase (A-specific) (EC 1.3.1.9), encoded by D449_RS0106765.
- 8-methyl-decanoyl-ACP + H+ + Malonyl-[acyl-carrier protein] → 10-methyl-3-oxo-dodecanoyl-ACP + acyl carrier protein + CO2 in the cytosol. 8-methyl-decanoyl-ACPmalonyl-[acyl-carrier-protein] C-acyltransferase (decarboxylating) (EC 2.3.1.41), encoded by D449_RS0111430 and D449_RS0111450.
- 10-methyl-3-oxo-dodecanoyl-ACP + H+ + NADPH ⇌ 10-methyl-3-hydroxy-dodecanoyl-ACP + NADP+ in the cytosol. 10-methyl-3-oxo-dodecanoyl-ACPNADP+ oxidoreductase (EC 1.1.1.100), encoded by D449_RS0111445 or D449_RS0104745.
- 10-methyl-3-hydroxy-dodecanoyl-ACP → 10-methyl-trans-dodec-2-enoyl-ACP + H2O in the cytosol. 10-methyl-3-hydroxy-dodecanoyl-ACP hydro-lyase (EC 4.2.1.59), no gene assigned.
- 10-methyl-trans-dodec-2-enoyl-ACP + H+ + NADH → 10-methyl-dodecanoyl-ACP + NAD+ in the cytosol. 10-methyl-trans-dodec-2-enoyl-ACPNAD+ oxidoreductase (A-specific) (EC 1.3.1.9), encoded by D449_RS0106765.
- 10-methyl-dodecanoyl-ACP + H+ + Malonyl-[acyl-carrier protein] → 12-methyl-3-oxo-tetra-decanoyl-ACP + acyl carrier protein + CO2 in the cytosol. 10-methyl-dodecanoyl-ACPmalonyl-[acyl-carrier-protein] C-acyltransferase (decarboxylating) (EC 2.3.1.41), encoded by D449_RS0111450 and D449_RS0111430.
- 12-methyl-3-oxo-tetra-decanoyl-ACP + H+ + NADPH ⇌ 12-methyl-3-hydroxy-tetra-decanoyl-ACP + NADP+ in the cytosol. 12-methyl-3-oxo-tetra-decanoyl-ACPNADP+ oxidoreductase (EC 1.1.1.100), encoded by D449_RS0104745 or D449_RS0111445.
- 12-methyl-3-hydroxy-tetra-decanoyl-ACP → 12-methyl-trans-tetra-dec-2-enoyl-ACP + H2O in the cytosol. 12-methyl-3-hydroxy-tetra-decanoyl-ACP hydro-lyase (EC 4.2.1.59), no gene assigned.
- 12-methyl-trans-tetra-dec-2-enoyl-ACP + H+ + NADH → 12-methyl-tetra-decanoyl-ACP + NAD+ in the cytosol. 12-methyl-trans-tetra-dec-2-enoyl-ACPNAD+ oxidoreductase (A-specific) (EC 1.3.1.9), encoded by D449_RS0106765.
- 12-methyl-tetra-decanoyl-ACP + H+ + Malonyl-[acyl-carrier protein] → 14-methyl-3-oxo-hexa-decanoyl-ACP + acyl carrier protein + CO2 in the cytosol. 12-methyl-tetra-decanoyl-ACPmalonyl-[acyl-carrier-protein] C-acyltransferase (decarboxylating) (EC 2.3.1.41), encoded by D449_RS0111430 and D449_RS0111450.
- 14-methyl-3-oxo-hexa-decanoyl-ACP + H+ + NADPH ⇌ 14-methyl-3-hydroxy-hexa-decanoyl-ACP + NADP+ in the cytosol. 14-methyl-3-oxo-hexa-decanoyl-ACPNADP+ oxidoreductase (EC 1.1.1.100), encoded by D449_RS0111445 or D449_RS0104745.
- 14-methyl-3-hydroxy-hexa-decanoyl-ACP → 14-methyl-trans-hexa-dec-2-enoyl-ACP + H2O in the cytosol. 14-methyl-3-hydroxy-hexa-decanoyl-ACP hydro-lyase (EC 4.2.1.59), no gene assigned.
- 14-methyl-trans-hexa-dec-2-enoyl-ACP + H+ + NADH → 14-methyl-hexa-decanoyl-ACP + NAD+ in the cytosol. 14-methyl-trans-hexa-dec-2-enoyl-ACPNAD+ oxidoreductase (A-specific) (EC 1.3.1.9), encoded by D449_RS0106765.
- H+ + NADH + trans-Dec-2-enoyl-[acyl-carrier protein] → Decanoyl-ACP (n-C10:0ACP) + NAD+ in the cytosol. enoyl-[acyl-carrier-protein] reductase (NADH) (n-C10:0) (EC 1.3.1.9), encoded by D449_RS0106765.
- Decanoyl-ACP (n-C10:0ACP) + H+ + Malonyl-[acyl-carrier protein] → 3-Oxododecanoyl-[acyl-carrier protein] + acyl carrier protein + CO2 in the cytosol. 3-oxoacyl-[acyl-carrier-protein] synthase (n-C12:0) (EC 2.3.1.41), encoded by D449_RS0111450 and D449_RS0111430.
- 3-Oxododecanoyl-[acyl-carrier protein] + H+ + NADPH ⇌ (R)-3-Hydroxydodecanoyl-[acyl-carrier protein] + NADP+ in the cytosol. 3-oxoacyl-[acyl-carrier-protein] reductase (n-C12:0) (EC 1.1.1.100), encoded by D449_RS0104745 or D449_RS0111445.
- 10-methyl-trans-undec-2-enoyl-ACP + H+ + NADH → 10-methyl-undecanoyl-ACP + NAD+ in the cytosol. 10-methyl-trans-undec-2-enoyl-ACPNAD+ oxidoreductase (A-specific) (EC 1.3.1.9), encoded by D449_RS0106765.
- 10-methyl-undecanoyl-ACP + H+ + Malonyl-[acyl-carrier protein] → 12-methyl-3-oxo-tridecanoyl-ACP + acyl carrier protein + CO2 in the cytosol. 10-methyl-undecanoyl-ACPmalonyl-[acyl-carrier-protein] C-acyltransferase (decarboxylating) (EC 2.3.1.41), encoded by D449_RS0111430 and D449_RS0111450.
- 12-methyl-3-oxo-tridecanoyl-ACP + H+ + NADPH ⇌ 12-methyl-3-hydroxy-tridecanoyl-ACP + NADP+ in the cytosol. 12-methyl-3-oxo-tridecanoyl-ACPNADP+ oxidoreductase (EC 1.1.1.100), encoded by D449_RS0111445 or D449_RS0104745.
- H+ + NADH + trans-Dodec-2-enoyl-[acyl-carrier protein] → Dodecanoyl-ACP (n-C12:0ACP) + NAD+ in the cytosol. enoyl-[acyl-carrier-protein] reductase (NADH) (n-C12:0) (EC 1.3.1.9), encoded by D449_RS0106765.
- Dodecanoyl-ACP (n-C12:0ACP) + H+ + Malonyl-[acyl-carrier protein] → 3-Oxotetradecanoyl-[acyl-carrier protein] + acyl carrier protein + CO2 in the cytosol. 3-oxoacyl-[acyl-carrier-protein] synthase (n-C14:0) (EC 2.3.1.41), encoded by D449_RS0111430 and D449_RS0111450.
- 3-Oxotetradecanoyl-[acyl-carrier protein] + H+ + NADPH ⇌ (R)-3-Hydroxytetradecanoyl-[acyl-carrier protein] + NADP+ in the cytosol. 3-oxoacyl-[acyl-carrier-protein] reductase (n-C14:0) (EC 1.1.1.100), encoded by D449_RS0104745 or D449_RS0111445.
- 12-methyl-trans-tridec-2-enoyl-ACP + H+ + NADH → 12-methyl-tridecanoyl-ACP + NAD+ in the cytosol. 12-methyl-trans-tridec-2-enoyl-ACPNAD+ oxidoreductase (A-specific) (EC 1.3.1.9), encoded by D449_RS0106765.
- 12-methyl-tridecanoyl-ACP + H+ + Malonyl-[acyl-carrier protein] → 14-methyl-3-oxo-pentadecanoyl-ACP + acyl carrier protein + CO2 in the cytosol. 12-methyl-tridecanoyl-ACPmalonyl-[acyl-carrier-protein] C-acyltransferase (decarboxylating) (EC 2.3.1.41), encoded by D449_RS0111450 and D449_RS0111430.
- 14-methyl-3-oxo-pentadecanoyl-ACP + H+ + NADPH ⇌ 14-methyl-3-hydroxy-pentadecanoyl-ACP + NADP+ in the cytosol. 14-methyl-3-oxo-pentadecanoyl-ACPNADP+ oxidoreductase (EC 1.1.1.100), encoded by D449_RS0111445 or D449_RS0104745.
- H+ + NADH + trans-Tetradec-2-enoyl-[acyl-carrier protein] → Myristoyl-ACP (n-C14:0ACP) + NAD+ in the cytosol. enoyl-[acyl-carrier-protein] reductase (NADH) (n-C14:0) (EC 1.3.1.9), encoded by D449_RS0106765.
- H+ + Malonyl-[acyl-carrier protein] + Myristoyl-ACP (n-C14:0ACP) → 3-Oxohexadecanoyl-[acyl-carrier protein] + acyl carrier protein + CO2 in the cytosol. 3-oxoacyl-[acyl-carrier-protein] synthase (n-C16:0) (EC 2.3.1.41), encoded by D449_RS0111450 and D449_RS0111430.
- 3-Oxohexadecanoyl-[acyl-carrier protein] + H+ + NADPH ⇌ R-3-hydroxypalmitoyl-[acyl-carrier protein] + NADP+ in the cytosol. 3-oxoacyl-[acyl-carrier-protein] reductase (n-C16:0) (EC 1.1.1.100), encoded by D449_RS0111445 or D449_RS0104745.
- 14-methyl-trans-pentadec-2-enoyl-ACP + H+ + NADH → 14-methyl-pentadecanoyl-ACP + NAD+ in the cytosol. 14-methyl-trans-pentadec-2-enoyl-ACPNAD+ oxidoreductase (A-specific) (EC 1.3.1.9), encoded by D449_RS0106765.
- H+ + NADH + trans-Hexadec-2-enoyl-[acyl-carrier protein] → NAD+ + Palmitoyl-ACP (n-C16:0ACP) in the cytosol. enoyl-[acyl-carrier-protein] reductase (NADH) (n-C16:0) (EC 1.3.1.9), encoded by D449_RS0106765.
- H+ + Malonyl-[acyl-carrier protein] + Palmitoyl-ACP (n-C16:0ACP) → 3-Oxooctadecanoyl-[acyl-carrier protein] + acyl carrier protein + CO2 in the cytosol. 3-oxoacyl-[acyl-carrier-protein] synthase (n-C18:0) (EC 2.3.1.41), encoded by D449_RS0111450 and D449_RS0111430.
- 3-Oxooctadecanoyl-[acyl-carrier protein] + H+ + NADPH ⇌ (R)-3-Hydroxyoctadecanoyl-[acyl-carrier protein] + NADP+ in the cytosol. 3-oxoacyl-[acyl-carrier-protein] reductase (n-C18:0) (EC 1.1.1.100), encoded by D449_RS0104745 or D449_RS0111445.
- H+ + NADH + trans-octadec-2-enoyl-[acyl-carrier protein] → NAD+ + Octadecanoyl-ACP (n-C18:0ACP) in the cytosol. enoyl-[acyl-carrier-protein] reductase (NADH) (n-C18:0) (EC 1.3.1.9), encoded by D449_RS0106765.
- But-2-enoyl-[acyl-carrier protein] + H+ + NADH → Butyryl-ACP (n-C4:0ACP) + NAD+ in the cytosol. enoyl-[acyl-carrier-protein] reductase (NADH) (n-C4:0) (EC 1.3.1.9), encoded by D449_RS0106765.
- Butyryl-ACP (n-C4:0ACP) + H+ + Malonyl-[acyl-carrier protein] → 3-Oxohexanoyl-[acyl-carrier protein] + acyl carrier protein + CO2 in the cytosol. 3-oxoacyl-[acyl-carrier-protein] synthase (n-C6:0) (EC 2.3.1.41), encoded by D449_RS0111450 and D449_RS0111430.
- 3-Oxohexanoyl-[acyl-carrier protein] + H+ + NADPH ⇌ (R)-3-Hydroxyhexanoyl-[acyl-carrier protein] + NADP+ in the cytosol. 3-oxoacyl-[acyl-carrier-protein] reductase (n-C6:0) (EC 1.1.1.100), encoded by D449_RS0111445 or D449_RS0104745.
- 4-methyl-trans-pent-2-enoyl-ACP + H+ + NADH → 4-methyl-pentanoyl-ACP + NAD+ in the cytosol. 4-methyl-trans-pent-2-enoyl-ACPNAD+ oxidoreductase (A-specific) (EC 1.3.1.9), encoded by D449_RS0106765.
- 4-methyl-pentanoyl-ACP + H+ + Malonyl-[acyl-carrier protein] → 6-methyl-3-oxo-heptanoyl-ACP + acyl carrier protein + CO2 in the cytosol. 4-methyl-pentanoyl-ACPmalonyl-[acyl-carrier-protein] C-acyltransferase (decarboxylating) (EC 2.3.1.41), encoded by D449_RS0111430 and D449_RS0111450.
- 6-methyl-3-oxo-heptanoyl-ACP + H+ + NADPH ⇌ 6-methyl-3-hydroxy-heptanoyl-ACP + NADP+ in the cytosol. 6-methyl-3-oxo-heptanoyl-ACPNADP+ oxidoreductase (EC 1.1.1.100), encoded by D449_RS0104745 or D449_RS0111445.
- H+ + NADH + trans-Hex-2-enoyl-[acyl-carrier protein] → Hexanoyl-ACP (n-C6:0ACP) + NAD+ in the cytosol. enoyl-[acyl-carrier-protein] reductase (NADH) (n-C6:0) (EC 1.3.1.9), encoded by D449_RS0106765.
- H+ + Hexanoyl-ACP (n-C6:0ACP) + Malonyl-[acyl-carrier protein] → 3-Oxooctanoyl-[acyl-carrier protein] + acyl carrier protein + CO2 in the cytosol. 3-oxoacyl-[acyl-carrier-protein] synthase (n-C8:0) (EC 2.3.1.41), encoded by D449_RS0111450 and D449_RS0111430.
- 3-Oxooctanoyl-[acyl-carrier protein] + H+ + NADPH ⇌ (R)-3-Hydroxyoctanoyl-[acyl-carrier protein] + NADP+ in the cytosol. 3-oxoacyl-[acyl-carrier-protein] reductase (n-C8:0) (EC 1.1.1.100), encoded by D449_RS0104745 or D449_RS0111445.
- 6-methyl-trans-hept-2-enoyl-ACP + H+ + NADH → 6-methyl-heptanoyl-ACP + NAD+ in the cytosol. 6-methyl-trans-hept-2-enoyl-ACPNAD+ oxidoreductase (A-specific) (EC 1.3.1.9), encoded by D449_RS0106765.
- 6-methyl-heptanoyl-ACP + H+ + Malonyl-[acyl-carrier protein] → 8-methyl-3-oxo-nonanoyl-ACP + acyl carrier protein + CO2 in the cytosol. 6-methyl-heptanoyl-ACPmalonyl-[acyl-carrier-protein] C-acyltransferase (decarboxylating) (EC 2.3.1.41), encoded by D449_RS0111430 and D449_RS0111450.
- 8-methyl-3-oxo-nonanoyl-ACP + H+ + NADPH ⇌ 8-methyl-3-hydroxy-nonanoyl-ACP + NADP+ in the cytosol. 8-methyl-3-oxo-nonanoyl-ACPNADP+ oxidoreductase (EC 1.1.1.100), encoded by D449_RS0111445 or D449_RS0104745.
- H+ + NADH + trans-Oct-2-enoyl-[acyl-carrier protein] → NAD+ + Octanoyl-ACP (n-C8:0ACP) in the cytosol. enoyl-[acyl-carrier-protein] reductase (NADH) (n-C8:0) (EC 1.3.1.9), encoded by D449_RS0106765.
- H+ + Malonyl-[acyl-carrier protein] + Octanoyl-ACP (n-C8:0ACP) → 3-Oxodecanoyl-[acyl-carrier protein] + acyl carrier protein + CO2 in the cytosol. 3-oxoacyl-[acyl-carrier-protein] synthase (n-C10:0) (EC 2.3.1.41), encoded by D449_RS0111450 and D449_RS0111430.
- 3-Oxodecanoyl-[acyl-carrier protein] + H+ + NADPH ⇌ (R)-3-Hydroxydecanoyl-[acyl-carrier protein] + NADP+ in the cytosol. 3-oxoacyl-[acyl-carrier-protein] reductase (n-C10:0) (EC 1.1.1.100), encoded by D449_RS0111445 or D449_RS0104745.
- 8-methyl-trans-non-2-enoyl-ACP + H+ + NADH → 8-methyl-nonanoyl-ACP + NAD+ in the cytosol. 8-methyl-trans-non-2-enoyl-ACPNAD+ oxidoreductase (A-specific) (EC 1.3.1.9), encoded by D449_RS0106765.
- 8-methyl-nonanoyl-ACP + H+ + Malonyl-[acyl-carrier protein] → 10-methyl-3-oxo-undecanoyl-ACP + acyl carrier protein + CO2 in the cytosol. 8-methyl-nonanoyl-ACPmalonyl-[acyl-carrier-protein] C-acyltransferase (decarboxylating) (EC 2.3.1.41), encoded by D449_RS0111430 and D449_RS0111450.
- 10-methyl-3-oxo-undecanoyl-ACP + H+ + NADPH ⇌ 10-methyl-3-hydroxy-undecanoyl-ACP + NADP+ in the cytosol. 10-methyl-3-oxo-undecanoyl-ACPNADP+ oxidoreductase (EC 1.1.1.100), encoded by D449_RS0111445 or D449_RS0104745.
- Acetyl-ACP + H+ + Malonyl-[acyl-carrier protein] → acyl carrier protein + Acetoacetyl-ACP + CO2 in the cytosol. beta-ketoacyl-ACP synthase (EC 2.3.1.41), encoded by D449_RS0111430 and D449_RS0111450.
- Acetoacetyl-ACP + H+ + NADPH ⇌ (3R)-3-Hydroxyacyl-[acyl-carrier protein] + NADP+ in the cytosol. 3-oxoacyl-[acyl-carrier-protein] reductase (n-C4:0) (EC 1.1.1.100), encoded by D449_RS0104745 or D449_RS0111445.

Genes: D449_RS0111445, D449_RS0104745, D449_RS0111450, D449_RS0111430, D449_RS0106765